alpha-Linolenic acid metabolism - Streptomyces lydicus 103
KEGG pathway slc00592
Organism: Streptomyces lydicus 103 (Prokaryotes > Bacteria > Actinomycetota > Streptomyces)
Derived from the reference map by orthology, which does not show that the pathway is active here.
Only part of this genome's gene assignments is listed here.
Class: Metabolism > Lipid metabolism

## Reactions
  3-Oxo-OPC8-CoA => OPC6-CoA. OPC6-CoA + Acetyl-CoA <=> CoA + 3-Oxo-OPC8-CoA (R07891, EC 2.3.1.16). Catalysed by acetyl-CoA acyltransferase: SL103_07530, SL103_07640, SL103_15010, SL103_26170.
  3-Oxo-OPC6-CoA => OPC4-CoA. OPC4-CoA + Acetyl-CoA <=> CoA + 3-Oxo-OPC6-CoA (R07895, EC 2.3.1.16). Catalysed by acetyl-CoA acyltransferase: SL103_07530, SL103_07640, SL103_15010, SL103_26170.
  3-Oxo-OPC4-CoA => (+)-7-Isojasmonic acid CoA. (+)-7-Isojasmonic acid CoA + Acetyl-CoA <=> CoA + 3-Oxo-OPC4-CoA (R07899, EC 2.3.1.16). Catalysed by acetyl-CoA acyltransferase: SL103_07530, SL103_07640, SL103_15010, SL103_26170.
